SRR9219989.asm1 (Gibbons-Lab/2021_microbiome_course_data): Selenoamino acid metabolism
Organism: an organism or community that the file does not name
4 reactions and 6 genes.
The model file names no subsystems; reactions are grouped by the subsystem or pathway that their identifiers have in BiGG, VMH, KEGG or MetaCyc, so a group may be only a fragment of its pathway.

1. Selenate adenylyltransferase (SELADT), EC 2.7.7.4
   ATP + H+ + Selenate -> Adenylylselenate + Diphosphate  (cytosol)
   Genes: k141_75_35 or (k141_75_36 and k141_75_37)

2. Adenylyl-selenate kinase (ADSELK), EC 2.7.1.25
   Adenylylselenate + ATP -> 3'-Phosphoadenylylselenate + ADP + H+  (cytosol)
   Genes: k141_75_35 or (k141_75_36 and k141_75_37)

3. O3-Acetyl-L-serine acetate-lyase (adding hydrogen sulfide), cytosol (ACSERL), EC 2.5.1.47
   O-Acetyl-L-serine + Selenide -> Acetate + Selenocysteine  (cytosol)
   Genes: k141_143_84 or k141_143_90

4. Selenocysteine lyase (nadph) (SELCYSLY3)
   NADPH + Selenocysteine -> L-Alanine + NADP+ + Selenide  (cytosol)
   Genes: k141_192_62

Genes: k141_143_84, k141_143_90, k141_75_35, k141_75_36, k141_75_37, k141_192_62